De Novo Triacylglycerol Biosynthesis TG(21:0/20:0/i-17:0) (SMP0141683)

Organism: Mus musculus
Category: Metabolite Pathway / Metabolic

Reactions among these elements:
1. Dihydroxyacetone phosphate + NADH => Glycerol 3-phosphate + NAD; catalyst: Glycerol-3-phosphate dehydrogenase [NAD(+)], cytoplasmic (Gpd1)
2. Heneicosanoyl-CoA + Glycerol 3-phosphate => Coenzyme A + LysoPA(21:0/0:0); catalyst: Glycerol-3-phosphate acyltransferase (Gpam)
3. LysoPA(21:0/0:0) + Eicosanoyl-CoA => Coenzyme A + PA(21:0/20:0); catalyst: 1-Acyl-sn-glycerol-3-phosphate acyltransferase
4. PA(21:0/20:0) + Water => DG(21:0/20:0/0:0) + Phosphate; catalyst: Phosphatidate phosphatase
5. DG(21:0/20:0/0:0) + Isoheptadecanoyl-CoA => TG(21:0/20:0/i-17:0) + Coenzyme A; catalyst: Diacylglycerol O-acyltransferase

Proteins:
Glycerol-3-phosphate dehydrogenase [NAD(+)], cytoplasmic (Gpd1, P13707); Glycerol-3-phosphate dehydrogenase [NAD(+)], cytoplasmic (Gpd1, Q5DTS5); Glycerol-3-phosphate acyltransferase; 1-acyl-sn-glycerol-3-phosphate acyltransferase

Genes in the diagram:
Gpam, Agpat1, Lpin1, Dgat1

Metabolites:
Coenzyme A; DG(21:0/20:0/0:0); Dihydroxyacetone phosphate; Eicosanoyl-CoA; Glycerol 3-phosphate; Heneicosanoyl-CoA; Hydrogen Ion; Isoheptadecanoyl-CoA; LysoPA(21:0/0:0); NAD; NADH; PA(21:0/20:0); Phosphate; TG(21:0/20:0/i-17:0); Water

Summary:
A triglyceride (TG, triacylglycerol, TAG, or triacylglyceride) is an ester derived from glycerol and three fatty acids. Triglycerides are the main constituents of body fat in humans and other animals, as well as vegetable fat. They are also present in the blood to enable the bidirectional transference of adipose fat and blood glucose from the liver, and are a major component of human skin oils. (Wikipedia) De novo biosynthesis of triglycerides is also known as the phosphatidic acid pathway, and it is mainly associated with the liver and adipose tissue. All membrane-localized enzymes are coloured dark green in the image. First, dihydroxyacetone phosphate (or glycerone phosphate) from glycolysis is used by the cytosolic enzyme glycerol-3-phosphate dehydrogenase [NAD(+)] to synthesize sn-glycerol 3-phosphate. Second, the mitochondrial outer membrane enzyme glycerol-3-phosphate acyltransferase esterifies an acyl-group to the sn-1 position of sn-glycerol 3-phosphate to form 1-acyl-sn-glycerol 3-phosphate (lysophosphatidic acid or LPA). The next three steps are localized to the endoplasmic reticulum membrane. The enzyme 1-acyl-sn-glycerol-3-phosphate acyltransferase converts LPA into phosphatidic acid (1,2-diacyl-sn-glycerol 3-phosphate) by esterifying an acyl-group to the sn-2 position of the glycerol backbone. Next, magnesium-dependent phosphatidate phosphatase catalyzes the conversion of phosphatidic acid into diacylglycerol. Last, the enzyme diacylglycerol O-acyltransferase synthesizes triacylglycerol from diacylglycerol and a fatty acyl-CoA.

References:
PMID 3027100, PMID 3755721, PMID 3015943, PMID 1721057, PMID 16682971, PMID 16141072, PMID 9299423, PMID 14656967, PMID 15367102, PMID 11792863, PMID 11138012, PMID 9789033